Nicotinate and nicotinamide metabolism in an organism or community that the file does not name
Subsystem of model_thermofilum_v4 (SophiaSantos/DesignOptimizationMicrobialCommunities), a genome-scale metabolic model of an organism or community that the file does not name. It holds 12 reactions and 11 genes.

1. ATP + Nicotinate D-ribonucleotide => Diphosphate + Deamino-NAD+ (R03005__cytop), EC 2.7.7.18, 2.7.7.1
   Nicotinate D-ribonucleotide + ATP → Diphosphate + Deamino-NAD+  (cytoplasmic)
   Genes: N186_RS01305 or N186_RS03140

2. ATP + Deamino-NAD+ + Ammonia => AMP + Diphosphate + NAD+ (R00189__cytop), EC 6.3.1.5, 6.3.5.1
   Ammonia + Deamino-NAD+ + ATP → Diphosphate + AMP + NAD+  (cytoplasmic)
   Genes: N186_RS04925 or N186_RS05085

3. H2O + H+ + Nicotinamide D-ribonucleotide <=> Orthophosphate + Nicotinamide-beta-riboside (R02323__cytop), EC 3.1.3.5
   Nicotinamide D-ribonucleotide + H2O + H+ ⇌ Nicotinamide-beta-riboside + Orthophosphate  (cytoplasmic)
   Genes: N186_RS01590

4. Orthophosphate + Nicotinamide-beta-riboside <=> alpha-D-Ribose 1-phosphate + H+ + Nicotinamide (R02294__cytop), EC 2.4.2.1
   Nicotinamide-beta-riboside + Orthophosphate ⇌ Nicotinamide + alpha-D-Ribose 1-phosphate + H+  (cytoplasmic)
   Genes: N186_RS01505 or N186_RS01205 or N186_RS07405 or N186_RS01195

5. Nicotinamide + H2O <=> Nicotinate + Ammonia (R01268__cytop), EC 3.5.1.19
   Nicotinamide + H2O ⇌ Ammonia + Nicotinate  (cytoplasmic)

6. Nicotinate D-ribonucleoside + Orthophosphate <=> Nicotinate + alpha-D-Ribose 1-phosphate + H+ (R02295__cytop), EC 2.4.2.1
   Nicotinate D-ribonucleoside + Orthophosphate ⇌ alpha-D-Ribose 1-phosphate + H+ + Nicotinate  (cytoplasmic)
   Genes: N186_RS07405 or N186_RS01205 or N186_RS01505 or N186_RS01195

7. Nicotinate D-ribonucleotide + Diphosphate + ADP + Orthophosphate <=> Nicotinate + 5-Phospho-alpha-D-ribose 1-diphosphate + ATP + H2O + H+ (R01724__cytop), EC 6.3.4.21
   Diphosphate + ADP + Nicotinate D-ribonucleotide + Orthophosphate ⇌ ATP + 5-Phospho-alpha-D-ribose 1-diphosphate + H2O + H+ + Nicotinate  (cytoplasmic)
   Genes: N186_RS05825

8. ATP + H+ + Nicotinamide D-ribonucleotide <=> NAD+ + Diphosphate (R00137__cytop), EC 2.7.1.82
   Nicotinamide D-ribonucleotide + ATP + H+ ⇌ Diphosphate + NAD+  (cytoplasmic)

9. Nicotinate D-ribonucleotide + H2O => Nicotinate D-ribonucleoside + Orthophosphate (R03346__cytop), EC 3.1.3.5
   Nicotinate D-ribonucleotide + H2O → Nicotinate D-ribonucleoside + Orthophosphate  (cytoplasmic)
   Genes: N186_RS01590

10. ATP + NAD+ <=> ADP + NADP+ (R00104__cytop), EC 2.7.1.23
   ATP + NAD+ ⇌ NADP+ + ADP  (cytoplasmic)
   Genes: N186_RS03470

11. Succinate semialdehyde + NAD+ + H2O => Succinate + NADH + H+ (R00713__cytop), EC 1.2.1.24, 1.2.1.16
   Succinate semialdehyde + NAD+ + H2O → Succinate + NADH + H+  (cytoplasmic)

12. H2O + NAD+ => H+ + Nicotinamide + ADP-ribose (R00102__cytop), EC 3.2.2.5, 3.2.2.6
   NAD+ + H2O → Nicotinamide + ADP-ribose + H+  (cytoplasmic)